A KEGG organism pathway
Organism: Lysobacter enzymogenes C3 (Prokaryotes > Bacteria > other Gammaproteobacteria > Lysobacter) (part 2 of 8)
Genes are placed on KEGG's reference pathway by orthology. The organism may not use every step.

Reaction sequence 6:
7) Sedoheptulose 7-phosphate + D-Glyceraldehyde 3-phosphate <=> D-Erythrose 4-phosphate + D-Fructose 6-phosphate (R08575, EC 2.2.1.2). Catalysed by transaldolase: talA (GLE_4873).
8) D-Erythrose 4-phosphate + D-Xylulose 5-phosphate <=> D-Fructose 6-phosphate + D-Glyceraldehyde 3-phosphate. D-Fructose 6-phosphate + D-Glyceraldehyde 3-phosphate <=> D-Erythrose 4-phosphate + D-Xylulose 5-phosphate (R01067, EC 2.2.1.1). Catalysed by transketolase: tktA.
9) D-Fructose 6-phosphate <=> alpha-D-Glucose 6-phosphate. alpha-D-Glucose 6-phosphate <=> D-Fructose 6-phosphate (R13199, EC 5.3.1.9). Catalysed by glucose-6-phosphate isomerase: pgi (GLE_3172).
10) alpha-D-Glucose 6-phosphate <=> beta-D-Glucose 6-phosphate (R02739, EC 5.1.3.15, 5.3.1.9). Catalysed by glucose-6-phosphate 1-epimerase: GLE_4231; glucose-6-phosphate isomerase: pgi.

Reaction sequence 7:
1) Pyruvate <=> (S)-2-Acetolactate. (S)-2-Acetolactate + CO2 <=> 2 Pyruvate (R00226, EC 2.2.1.6). Catalysed by acetolactate synthase I/II/III large subunit: ilvB (GLE_0823), GLE_1743; acetolactate synthase II small subunit: GLE_0822.
2) (S)-2-Acetolactate <=> 3-Hydroxy-3-methyl-2-oxobutanoic acid (R05071, EC 1.1.1.86). Catalysed by ketol-acid reductoisomerase: ilvC (GLE_0824).
3) 3-Hydroxy-3-methyl-2-oxobutanoic acid => (R)-2,3-Dihydroxy-3-methylbutanoate. (R)-2,3-Dihydroxy-3-methylbutanoate + NADP+ <=> 3-Hydroxy-3-methyl-2-oxobutanoic acid + NADPH + H+ (R04440, EC 1.1.1.86). Catalysed by ketol-acid reductoisomerase: ilvC.
Alternative to steps 2-3: (S)-2-Acetolactate => (R)-2,3-Dihydroxy-3-methylbutanoate. (R)-2,3-Dihydroxy-3-methylbutanoate + NADP+ <=> (S)-2-Acetolactate + NADPH + H+ (R04439, EC 1.1.1.86). Catalysed by ketol-acid reductoisomerase: ilvC.
4) (R)-2,3-Dihydroxy-3-methylbutanoate <=> 3-Methyl-2-oxobutanoic acid. (R)-2,3-Dihydroxy-3-methylbutanoate <=> 3-Methyl-2-oxobutanoic acid + H2O (R04441, EC 4.2.1.9). Catalysed by dihydroxy-acid dehydratase: GLE_0825.
5) 3-Methyl-2-oxobutanoic acid <=> L-Valine. L-Valine + 2-Oxoglutarate <=> 3-Methyl-2-oxobutanoic acid + L-Glutamate (R01214, EC 2.6.1.42). Catalysed by branched-chain amino acid aminotransferase: ilvE (GLE_0821), ilvE (GLE_1025).
6) New starting compound: 2-Oxobutanoate <=> (S)-2-Aceto-2-hydroxybutanoate. Pyruvate + 2-Oxobutanoate <=> (S)-2-Aceto-2-hydroxybutanoate + CO2 (R08648, EC 2.2.1.6). Catalysed by acetolactate synthase I/II/III large subunit: ilvB, GLE_1743; acetolactate synthase II small subunit: GLE_0822.
7) (S)-2-Aceto-2-hydroxybutanoate <=> (R)-3-Hydroxy-3-methyl-2-oxopentanoate (R05069, EC 1.1.1.86). Catalysed by ketol-acid reductoisomerase: ilvC.
8) (R)-3-Hydroxy-3-methyl-2-oxopentanoate => (R)-2,3-Dihydroxy-3-methylpentanoate. (R)-2,3-Dihydroxy-3-methylpentanoate + NADP+ <=> (R)-3-Hydroxy-3-methyl-2-oxopentanoate + NADPH + H+ (R05068, EC 1.1.1.86). Catalysed by ketol-acid reductoisomerase: ilvC.
9) (R)-2,3-Dihydroxy-3-methylpentanoate <=> (S)-3-Methyl-2-oxopentanoic acid. (R)-2,3-Dihydroxy-3-methylpentanoate <=> (S)-3-Methyl-2-oxopentanoic acid + H2O (R05070, EC 4.2.1.9). Catalysed by dihydroxy-acid dehydratase: GLE_0825.
10) (S)-3-Methyl-2-oxopentanoic acid <=> L-Isoleucine. L-Isoleucine + 2-Oxoglutarate <=> (S)-3-Methyl-2-oxopentanoic acid + L-Glutamate (R02199, EC 2.6.1.42). Catalysed by branched-chain amino acid aminotransferase: ilvE.

Reaction sequence 8:
1) L-Glutamate <=> L-Glutamyl-tRNA(Glu). tRNA(Glu) + L-Glutamate + ATP <=> L-Glutamyl-tRNA(Glu) + Diphosphate + AMP (R05578, EC 6.1.1.17). Catalysed by glutamyl-tRNA synthetase: gltX (GLE_1348).
2) L-Glutamyl-tRNA(Glu) <=> (S)-4-Amino-5-oxopentanoate. L-Glutamyl-tRNA(Glu) + NADPH + H+ <=> (S)-4-Amino-5-oxopentanoate + tRNA(Glu) + NADP+ (R04109, EC 1.2.1.70). Catalysed by glutamyl-tRNA reductase: hemA (GLE_3814).
3) (S)-4-Amino-5-oxopentanoate <=> 5-Aminolevulinate. 5-Aminolevulinate <=> (S)-4-Amino-5-oxopentanoate (R02272, EC 5.4.3.8). Catalysed by glutamate-1-semialdehyde 2,1-aminomutase: hemL (GLE_0873).
4) 5-Aminolevulinate <=> Porphobilinogen. 2 5-Aminolevulinate <=> Porphobilinogen + 2 H2O (R00036, EC 4.2.1.24). Catalysed by porphobilinogen synthase: hemB (GLE_4992).
5) Porphobilinogen <=> Hydroxymethylbilane. 4 Porphobilinogen + H2O <=> Hydroxymethylbilane + 4 Ammonia (R00084, EC 2.5.1.61). Catalysed by hydroxymethylbilane synthase: hemC (GLE_4552).
6) Hydroxymethylbilane <=> Uroporphyrinogen III. Hydroxymethylbilane <=> Uroporphyrinogen III + H2O (R03165, EC 4.2.1.75). Catalysed by uroporphyrinogen-III synthase: hemD (GLE_5035).
7) Uroporphyrinogen III <=> Coproporphyrinogen III. Uroporphyrinogen III <=> Coproporphyrinogen III + 4 CO2 (R03197, EC 4.1.1.37). Catalysed by uroporphyrinogen decarboxylase: hemE (GLE_1147).
8) Coproporphyrinogen III <=> Protoporphyrinogen IX. Coproporphyrinogen III + Oxygen <=> Protoporphyrinogen IX + 2 CO2 + 2 H2O (R03220, EC 1.3.3.3). Catalysed by coproporphyrinogen III oxidase: hemF (GLE_4939). Alternatively: Coproporphyrinogen III + 2 S-Adenosyl-L-methionine <=> Protoporphyrinogen IX + 2 CO2 + 2 L-Methionine + 2 5'-Deoxyadenosine (R06895, EC 1.3.98.3). Catalysed by oxygen-independent coproporphyrinogen III oxidase: GLE_2870.
9) Protoporphyrinogen IX <=> Protoporphyrin. Protoporphyrinogen IX + 3 Acceptor <=> Protoporphyrin + 3 Reduced acceptor (R12605, EC 1.3.99.-). Catalysed by protoporphyrinogen IX oxidase: GLE_1437.
10) Protoporphyrin <=> Heme. Protoporphyrin + Fe2+ <=> Heme + 2 H+ (R00310, EC 4.98.1.1). Catalysed by protoporphyrin/coproporphyrin ferrochelatase: hemH (GLE_0119).

Reaction sequence 9:
1) 5-Phospho-alpha-D-ribose 1-diphosphate <=> 1-(5-Phospho-D-ribosyl)-ATP. 1-(5-Phospho-D-ribosyl)-ATP + Diphosphate <=> ATP + 5-Phospho-alpha-D-ribose 1-diphosphate (R01071, EC 2.4.2.17). Catalysed by ATP phosphoribosyltransferase: hisG (GLE_1897).
2) 1-(5-Phospho-D-ribosyl)-ATP <=> Phosphoribosyl-AMP. 1-(5-Phospho-D-ribosyl)-ATP + H2O <=> Phosphoribosyl-AMP + Diphosphate (R04035, EC 3.6.1.31). Catalysed by phosphoribosyl-AMP cyclohydrolase / phosphoribosyl-ATP pyrophosphohydrolase: hisI (GLE_1904).
3) Phosphoribosyl-AMP <=> 5-(5-Phospho-D-ribosylaminoformimino)-1-(5-phosphoribosyl)-imidazole-4-carboxamide. Phosphoribosyl-AMP + H2O <=> 5-(5-Phospho-D-ribosylaminoformimino)-1-(5-phosphoribosyl)-imidazole-4-carboxamide (R04037, EC 3.5.4.19). Catalysed by phosphoribosyl-AMP cyclohydrolase / phosphoribosyl-ATP pyrophosphohydrolase: hisI.
4) 5-(5-Phospho-D-ribosylaminoformimino)-1-(5-phosphoribosyl)-imidazole-4-carboxamide <=> N-(5'-Phospho-D-1'-ribulosylformimino)-5-amino-1-(5''-phospho-D-ribosyl)-4-imidazolecarboxamide (R04640, EC 5.3.1.16). Catalysed by phosphoribosylformimino-5-aminoimidazole carboxamide ribotide isomerase: hisA (GLE_1902).
5) N-(5'-Phospho-D-1'-ribulosylformimino)-5-amino-1-(5''-phospho-D-ribosyl)-4-imidazolecarboxamide <=> D-erythro-1-(Imidazol-4-yl)glycerol 3-phosphate. N-(5'-Phospho-D-1'-ribulosylformimino)-5-amino-1-(5''-phospho-D-ribosyl)-4-imidazolecarboxamide + L-Glutamine <=> D-erythro-1-(Imidazol-4-yl)glycerol 3-phosphate + 1-(5'-Phosphoribosyl)-5-amino-4-imidazolecarboxamide + L-Glutamate (R04558, EC 4.3.2.10). Catalysed by imidazole glycerol-phosphate synthase subunit HisF: hisF (GLE_1903); imidazole glycerol-phosphate synthase subunit HisH: hisH (GLE_1901).
6) D-erythro-1-(Imidazol-4-yl)glycerol 3-phosphate <=> 3-(Imidazol-4-yl)-2-oxopropyl phosphate. D-erythro-1-(Imidazol-4-yl)glycerol 3-phosphate <=> 3-(Imidazol-4-yl)-2-oxopropyl phosphate + H2O (R03457, EC 4.2.1.19). Catalysed by imidazoleglycerol-phosphate dehydratase / histidinol-phosphatase: hisB (GLE_1900).
7) 3-(Imidazol-4-yl)-2-oxopropyl phosphate <=> L-Histidinol phosphate. L-Histidinol phosphate + 2-Oxoglutarate <=> 3-(Imidazol-4-yl)-2-oxopropyl phosphate + L-Glutamate (R03243, EC 2.6.1.9). Catalysed by histidinol-phosphate aminotransferase: GLE_1899, GLE_2982.
8) L-Histidinol phosphate <=> L-Histidinol. L-Histidinol phosphate + H2O <=> L-Histidinol + Orthophosphate (R03013, EC 3.1.3.15). Catalysed by imidazoleglycerol-phosphate dehydratase / histidinol-phosphatase: hisB.
9) L-Histidinol <=> L-Histidinal. L-Histidinol + NAD+ <=> L-Histidinal + NADH + H+ (R03012, EC 1.1.1.23). Catalysed by histidinol dehydrogenase: hisD (GLE_1898).
10) L-Histidinal <=> L-Histidine. L-Histidinal + H2O + NAD+ <=> L-Histidine + NADH + H+ (R01163, EC 1.1.1.23). Catalysed by histidinol dehydrogenase: hisD.

Reaction sequence 10:
1) alpha-D-Glucose <=> alpha-D-Glucose 6-phosphate. ATP + alpha-D-Glucose <=> ADP + alpha-D-Glucose 6-phosphate (R01786, EC 2.7.1.2). Catalysed by glucokinase: glk (GLE_2776), glk (GLE_3662), glk (GLE_5159).
2) alpha-D-Glucose 6-phosphate <=> D-Fructose 6-phosphate. Reaction R13199 (pgi), as in step 9 of reaction sequence 6.
3) D-Fructose 6-phosphate <=> D-Fructose 1,6-bisphosphate. ATP + D-Fructose 6-phosphate <=> ADP + D-Fructose 1,6-bisphosphate (R00756, EC 2.7.1.11). Catalysed by ATP-dependent phosphofructokinase / diphosphate-dependent phosphofructokinase: pfkA (GLE_0856).
4) D-Fructose 1,6-bisphosphate <=> Glycerone phosphate + D-Glyceraldehyde 3-phosphate (R01068, EC 4.1.2.13). Catalysed by fructose-bisphosphate aldolase, class I: fba (GLE_0986).
5) Glycerone phosphate <=> D-Glyceraldehyde 3-phosphate. D-Glyceraldehyde 3-phosphate <=> Glycerone phosphate (R01015, EC 5.3.1.1). Catalysed by triosephosphate isomerase (TIM): tpiA (GLE_2157).
6) D-Glyceraldehyde 3-phosphate <=> 3-Phospho-D-glyceroyl phosphate. D-Glyceraldehyde 3-phosphate + Orthophosphate + NAD+ <=> 3-Phospho-D-glyceroyl phosphate + NADH + H+ (R01061, EC 1.2.1.12). Catalysed by glyceraldehyde 3-phosphate dehydrogenase (phosphorylating): gapA (GLE_0962).
7) 3-Phospho-D-glyceroyl phosphate <=> 3-Phospho-D-glycerate. ATP + 3-Phospho-D-glycerate <=> ADP + 3-Phospho-D-glyceroyl phosphate (R01512, EC 2.7.2.3). Catalysed by phosphoglycerate kinase: pgk (GLE_0977).
8) 3-Phospho-D-glycerate <=> 2-Phospho-D-glycerate. 2-Phospho-D-glycerate <=> 3-Phospho-D-glycerate (R01518, EC 5.4.2.12). Catalysed by 2,3-bisphosphoglycerate-independent phosphoglycerate mutase: gpmI (GLE_0272).
9) 2-Phospho-D-glycerate <=> Phosphoenolpyruvate. 2-Phospho-D-glycerate <=> Phosphoenolpyruvate + H2O (R00658, EC 4.2.1.11). Catalysed by enolase 1/2/3: eno (GLE_1488).
10) Phosphoenolpyruvate <=> Pyruvate. ATP + Pyruvate <=> ADP + Phosphoenolpyruvate (R00200, EC 2.7.1.40). Catalysed by pyruvate kinase: pyk (GLE_0983).

Reaction sequence 11:
1) L-Aspartate <=> 4-Phospho-L-aspartate. ATP + L-Aspartate <=> ADP + 4-Phospho-L-aspartate (R00480, EC 2.7.2.4). Catalysed by bifunctional aspartokinase / homoserine dehydrogenase 1: GLE_0829; bifunctional diaminopimelate decarboxylase / aspartate kinase: lysA (GLE_3732).
2) 4-Phospho-L-aspartate <=> L-Aspartate 4-semialdehyde. L-Aspartate 4-semialdehyde + Orthophosphate + NADP+ <=> 4-Phospho-L-aspartate + NADPH + H+ (R02291, EC 1.2.1.11). Catalysed by aspartate-semialdehyde dehydrogenase: asd (GLE_2142).
3) L-Aspartate 4-semialdehyde <=> (2S,4S)-4-Hydroxy-2,3,4,5-tetrahydrodipicolinate. L-Aspartate 4-semialdehyde + Pyruvate <=> (2S,4S)-4-Hydroxy-2,3,4,5-tetrahydrodipicolinate + H2O (R10147, EC 4.3.3.7). Catalysed by 4-hydroxy-tetrahydrodipicolinate synthase: dapA (GLE_3183), GLE_3683.
4) (2S,4S)-4-Hydroxy-2,3,4,5-tetrahydrodipicolinate <=> 2,3,4,5-Tetrahydrodipicolinate. 2,3,4,5-Tetrahydrodipicolinate + NAD+ + H2O <=> (2S,4S)-4-Hydroxy-2,3,4,5-tetrahydrodipicolinate + NADH + H+ (R04198, EC 1.17.1.8). Catalysed by 4-hydroxy-tetrahydrodipicolinate reductase: dapB (GLE_2236). Alternatively: 2,3,4,5-Tetrahydrodipicolinate + NADP+ + H2O <=> (2S,4S)-4-Hydroxy-2,3,4,5-tetrahydrodipicolinate + NADPH + H+ (R04199, EC 1.17.1.8). Catalysed by 4-hydroxy-tetrahydrodipicolinate reductase: dapB.
5) 2,3,4,5-Tetrahydrodipicolinate <=> N-Succinyl-2-L-amino-6-oxoheptanedioate. Succinyl-CoA + 2,3,4,5-Tetrahydrodipicolinate + H2O <=> CoA + N-Succinyl-2-L-amino-6-oxoheptanedioate (R04365, EC 2.3.1.117). Catalysed by 2,3,4,5-tetrahydropyridine-2,6-dicarboxylate N-succinyltransferase: dapD (GLE_3358).
6) N-Succinyl-2-L-amino-6-oxoheptanedioate <=> N-Succinyl-LL-2,6-diaminoheptanedioate. N-Succinyl-LL-2,6-diaminoheptanedioate + 2-Oxoglutarate <=> N-Succinyl-2-L-amino-6-oxoheptanedioate + L-Glutamate (R04475, EC 2.6.1.17). Catalysed by acetylornithine/N-succinyldiaminopimelate aminotransferase: astC (GLE_0870).
7) N-Succinyl-LL-2,6-diaminoheptanedioate <=> LL-2,6-Diaminoheptanedioate. N-Succinyl-LL-2,6-diaminoheptanedioate + H2O <=> Succinate + LL-2,6-Diaminoheptanedioate (R02734, EC 3.5.1.18). Catalysed by succinyl-diaminopimelate desuccinylase: GLE_3349.
8) LL-2,6-Diaminoheptanedioate <=> meso-2,6-Diaminoheptanedioate (R02735, EC 5.1.1.7). Catalysed by diaminopimelate epimerase: dapF (GLE_4534).
9) meso-2,6-Diaminoheptanedioate <=> L-Lysine. meso-2,6-Diaminoheptanedioate <=> L-Lysine + CO2 (R00451, EC 4.1.1.20). Catalysed by bifunctional diaminopimelate decarboxylase / aspartate kinase: lysA.

Reaction sequence 12 (genes listed for only part of it):
1) L-Aspartate <=> 4-Phospho-L-aspartate. Reaction R00480 (GLE_0829, lysA), as in step 1 of reaction sequence 11.
2) 4-Phospho-L-aspartate <=> L-Aspartate 4-semialdehyde. Reaction R02291 (asd), as in step 2 of reaction sequence 11.
3) L-Aspartate 4-semialdehyde <=> L-Homoserine. L-Homoserine + NAD+ <=> L-Aspartate 4-semialdehyde + NADH + H+ (R01773, EC 1.1.1.3). Catalysed by homoserine dehydrogenase: GLE_1124; bifunctional aspartokinase / homoserine dehydrogenase 1: GLE_0829. Alternatively: L-Homoserine + NADP+ <=> L-Aspartate 4-semialdehyde + NADPH + H+ (R01775, EC 1.1.1.3). Catalysed by homoserine dehydrogenase: GLE_1124; bifunctional aspartokinase / homoserine dehydrogenase 1: GLE_0829.
4) L-Homoserine <=> O-Succinyl-L-homoserine. Succinyl-CoA + L-Homoserine <=> CoA + O-Succinyl-L-homoserine (R01777, EC 2.3.1.46). Catalysed by homoserine O-acetyltransferase/O-succinyltransferase: GLE_1122, metX (GLE_2836).
5) O-Succinyl-L-homoserine <=> L-Cystathionine. O-Succinyl-L-homoserine + L-Cysteine <=> L-Cystathionine + Succinate (R03260, EC 2.5.1.48). Catalysed by cystathionine gamma-synthase: metB (GLE_1123).
6) From the product of step 3: L-Homoserine <=> O-Phospho-L-homoserine. ATP + L-Homoserine <=> ADP + O-Phospho-L-homoserine (R01771, EC 2.7.1.39). Catalysed by homoserine kinase: thrB (GLE_0828).
7) O-Phospho-L-homoserine <=> L-Cystathionine. Reaction R13363. No gene is listed for this step.
8) L-Cystathionine <=> L-Homocysteine. L-Cystathionine + H2O <=> L-Homocysteine + Ammonia + Pyruvate (R01286, EC 4.4.1.13). Catalysed by cysteine-S-conjugate beta-lyase: metC (GLE_0628).
9) L-Homocysteine <=> L-Methionine. 5-Methyltetrahydrofolate + L-Homocysteine <=> Tetrahydrofolate + L-Methionine (R00946, EC 2.1.1.13). Catalysed by 5-methyltetrahydrofolate--homocysteine methyltransferase: metH (GLE_2694), metH (GLE_2695). Alternatively: 5-Methyltetrahydropteroyltri-L-glutamate + L-Homocysteine <=> Tetrahydropteroyltri-L-glutamate + L-Methionine (R04405, EC 2.1.1.14). Catalysed by 5-methyltetrahydropteroyltriglutamate--homocysteine methyltransferase: metE (GLE_0965).

Reaction sequence 13:
1) Cob(II)yrinate a,c diamide <=> Adenosyl cobyrinate a,c diamide. 2 ATP + 2 Cob(II)yrinate a,c diamide + [Reduced NADPH---hemoprotein reductase] <=> 2 Triphosphate + 2 Adenosyl cobyrinate a,c diamide + [Oxidized NADPH---hemoprotein reductase] (R12184, EC 2.5.1.17). Catalysed by cob(I)alamin adenosyltransferase: GLE_3907; cob(I)alamin adenosyltransferase: cobO (GLE_4089).
2) Adenosyl cobyrinate a,c diamide <=> Adenosyl cobyrinate hexaamide. Adenosyl cobyrinate a,c diamide + 4 L-Glutamine + 4 ATP + 4 H2O <=> Adenosyl cobyrinate hexaamide + 4 L-Glutamate + 4 Orthophosphate + 4 ADP (R05225, EC 6.3.5.10). Catalysed by adenosylcobyric acid synthase: cobQ (GLE_4085).
3) Adenosyl cobyrinate hexaamide <=> Adenosyl cobinamide. ATP + Adenosyl cobyrinate hexaamide + (R)-1-Aminopropan-2-ol <=> ADP + Orthophosphate + Adenosyl cobinamide (R07302, EC 6.3.1.10). Catalysed by cobalamin biosynthesis protein CobC: GLE_4086; adenosylcobinamide-phosphate synthase: GLE_4087.
4) Adenosyl cobinamide <=> Adenosyl cobinamide phosphate. Adenosyl cobinamide + ATP <=> Adenosyl cobinamide phosphate + ADP (R05221, EC 2.7.1.156). Catalysed by adenosylcobinamide kinase / adenosylcobinamide-phosphate guanylyltransferase: cobU (GLE_4084). Alternatively: Adenosyl cobinamide + GTP <=> Adenosyl cobinamide phosphate + GDP (R06558, EC 2.7.1.156). Catalysed by adenosylcobinamide kinase / adenosylcobinamide-phosphate guanylyltransferase: cobU.
Alternative to steps 3-4: Adenosyl cobyrinate hexaamide <=> Adenosyl cobinamide phosphate. Adenosyl cobyrinate hexaamide + D-1-Aminopropan-2-ol O-phosphate + ATP <=> Adenosyl cobinamide phosphate + ADP + Orthophosphate (R06529, EC 6.3.1.10). Catalysed by cobalamin biosynthesis protein CobC: GLE_4086; adenosylcobinamide-phosphate synthase: GLE_4087.
5) Adenosyl cobinamide phosphate <=> Adenosine-GDP-cobinamide. Adenosyl cobinamide phosphate + GTP <=> Adenosine-GDP-cobinamide + Diphosphate (R05222, EC 2.7.7.62). Catalysed by adenosylcobinamide kinase / adenosylcobinamide-phosphate guanylyltransferase: cobU.
6) New starting compound: Dimethylbenzimidazole <=> N1-(5-Phospho-alpha-D-ribosyl)-5,6-dimethylbenzimidazole. Nicotinate D-ribonucleotide + Dimethylbenzimidazole <=> Nicotinate + N1-(5-Phospho-alpha-D-ribosyl)-5,6-dimethylbenzimidazole + H+ (R04148, EC 2.4.2.21). Catalysed by nicotinate-nucleotide--dimethylbenzimidazole phosphoribosyltransferase: cobT (GLE_4083).
7) N1-(5-Phospho-alpha-D-ribosyl)-5,6-dimethylbenzimidazole <=> alpha-Ribazole. N1-(5-Phospho-alpha-D-ribosyl)-5,6-dimethylbenzimidazole + H2O <=> alpha-Ribazole + Orthophosphate (R04594, EC 3.1.3.73). Catalysed by alpha-ribazole phosphatase: GLE_4082.
8) Adenosine-GDP-cobinamide + alpha-Ribazole <=> Cobamide coenzyme. Cobamide coenzyme + GMP <=> Adenosine-GDP-cobinamide + alpha-Ribazole (R05223, EC 2.7.8.26). Catalysed by adenosylcobinamide-GDP ribazoletransferase: cobS (GLE_4081).

Reaction sequence 14:
1) GTP <=> 2,5-Diamino-6-(5-phospho-D-ribosylamino)pyrimidin-4(3H)-one. GTP + 4 H2O <=> Formate + 2,5-Diamino-6-(5-phospho-D-ribosylamino)pyrimidin-4(3H)-one + 2 Orthophosphate (R00425, EC 3.5.4.25). Catalysed by 3,4-dihydroxy 2-butanone 4-phosphate synthase / GTP cyclohydrolase II: ribB (GLE_4152).
2) 2,5-Diamino-6-(5-phospho-D-ribosylamino)pyrimidin-4(3H)-one <=> 5-Amino-6-(5'-phosphoribosylamino)uracil. 2,5-Diamino-6-(5-phospho-D-ribosylamino)pyrimidin-4(3H)-one + H2O <=> 5-Amino-6-(5'-phosphoribosylamino)uracil + Ammonia (R03459, EC 3.5.4.26). Catalysed by diaminohydroxyphosphoribosylaminopyrimidine deaminase / 5-amino-6-(5-phosphoribosylamino)uracil reductase: ribD (GLE_4156).
3) 5-Amino-6-(5'-phosphoribosylamino)uracil <=> 5-Amino-6-(5'-phospho-D-ribitylamino)uracil. 5-Amino-6-(5'-phospho-D-ribitylamino)uracil + NADP+ <=> 5-Amino-6-(5'-phosphoribosylamino)uracil + NADPH + H+ (R03458, EC 1.1.1.193). Catalysed by diaminohydroxyphosphoribosylaminopyrimidine deaminase / 5-amino-6-(5-phosphoribosylamino)uracil reductase: ribD.
4) 5-Amino-6-(5'-phospho-D-ribitylamino)uracil <=> 5-Amino-6-(1-D-ribitylamino)uracil. 5-Amino-6-(5'-phospho-D-ribitylamino)uracil + H2O <=> 5-Amino-6-(1-D-ribitylamino)uracil + Orthophosphate (R07280, EC 3.1.3.104). Catalysed by FMN hydrolase / 5-amino-6-(5-phospho-D-ribitylamino)uracil phosphatase: GLE_4457.
5) New starting compound: D-Ribulose 5-phosphate <=> L-3,4-Dihydroxybutan-2-one 4-phosphate. D-Ribulose 5-phosphate <=> L-3,4-Dihydroxybutan-2-one 4-phosphate + Formate (R07281, EC 4.1.99.12). Catalysed by 3,4-dihydroxy 2-butanone 4-phosphate synthase / GTP cyclohydrolase II: ribB.
6) 5-Amino-6-(1-D-ribitylamino)uracil + L-3,4-Dihydroxybutan-2-one 4-phosphate <=> 6,7-Dimethyl-8-(D-ribityl)lumazine. 5-Amino-6-(1-D-ribitylamino)uracil + L-3,4-Dihydroxybutan-2-one 4-phosphate <=> 6,7-Dimethyl-8-(D-ribityl)lumazine + 2 H2O + Orthophosphate (R04457, EC 2.5.1.78). Catalysed by 6,7-dimethyl-8-ribityllumazine synthase: ribH (GLE_4151).
7) 6,7-Dimethyl-8-(D-ribityl)lumazine <=> Riboflavin. 2 6,7-Dimethyl-8-(D-ribityl)lumazine <=> Riboflavin + 5-Amino-6-(1-D-ribitylamino)uracil (R00066, EC 2.5.1.9). Catalysed by riboflavin synthase: ribE (GLE_4153).
8) Riboflavin <=> FMN. ATP + Riboflavin <=> ADP + FMN (R00549, EC 2.7.1.26). Catalysed by riboflavin kinase / FMN adenylyltransferase: ribF (GLE_3287).
9) FMN <=> FAD. ATP + FMN <=> Diphosphate + FAD (R00161, EC 2.7.7.2). Catalysed by riboflavin kinase / FMN adenylyltransferase: ribF.

Reaction sequence 15:
1) L-Leucine <=> 4-Methyl-2-oxopentanoate. L-Leucine + 2-Oxoglutarate <=> 4-Methyl-2-oxopentanoate + L-Glutamate (R01090, EC 2.6.1.42). Catalysed by branched-chain amino acid aminotransferase: ilvE.
2) 4-Methyl-2-oxopentanoate + Enzyme N6-(lipoyl)lysine => [Dihydrolipoyllysine-residue (2-methylpropanoyl)transferase] S-(3-methylbutanoyl)dihydrolipoyllysine. 4-Methyl-2-oxopentanoate + Thiamin diphosphate <=> 3-Methyl-1-hydroxybutyl-ThPP + CO2 (R07601, EC 1.2.4.4). Catalysed by 2-oxoisovalerate dehydrogenase E1 component subunit alpha: pdhA (GLE_4316); 2-oxoisovalerate dehydrogenase E1 component subunit beta: pdhB (GLE_4317); 2-oxoisovalerate dehydrogenase E1 component: tkB (GLE_3052). Then: 3-Methyl-1-hydroxybutyl-ThPP + Enzyme N6-(lipoyl)lysine <=> [Dihydrolipoyllysine-residue (2-methylpropanoyl)transferase] S-(3-methylbutanoyl)dihydrolipoyllysine + Thiamin diphosphate (R07602, EC 1.2.4.4). Catalysed by 2-oxoisovalerate dehydrogenase E1 component subunit alpha: pdhA; 2-oxoisovalerate dehydrogenase E1 component subunit beta: pdhB; 2-oxoisovalerate dehydrogenase E1 component: tkB.
3) [Dihydrolipoyllysine-residue (2-methylpropanoyl)transferase] S-(3-methylbutanoyl)dihydrolipoyllysine <=> 3-Methylbutanoyl-CoA + Enzyme N6-(dihydrolipoyl)lysine. 3-Methylbutanoyl-CoA + Enzyme N6-(dihydrolipoyl)lysine <=> CoA + [Dihydrolipoyllysine-residue (2-methylpropanoyl)transferase] S-(3-methylbutanoyl)dihydrolipoyllysine (R04097, EC 2.3.1.168). Catalysed by 2-oxoisovalerate dehydrogenase E2 component (dihydrolipoyl transacylase): GLE_4319.
4) Enzyme N6-(dihydrolipoyl)lysine <=> Enzyme N6-(lipoyl)lysine. Reaction R07618 (GLE_0677, GLE_2725), as in step 6 of reaction sequence 3.
5) From the product of step 3: 3-Methylbutanoyl-CoA <=> 3-Methylcrotonyl-CoA. 3-Methylbutanoyl-CoA + FAD <=> 3-Methylcrotonyl-CoA + FADH2 (R04095, EC 1.3.8.4, 1.3.8.7). Catalysed by acyl-CoA dehydrogenase: GLE_2346; isovaleryl-CoA dehydrogenase: GLE_1974.
6) 3-Methylcrotonyl-CoA <=> 3-Methylglutaconyl-CoA. ATP + 3-Methylcrotonyl-CoA + HCO3- <=> ADP + Orthophosphate + 3-Methylglutaconyl-CoA (R04138, EC 6.4.1.4). Catalysed by 3-methylcrotonyl-CoA carboxylase alpha subunit: GLE_1950; 3-methylcrotonyl-CoA carboxylase beta subunit: GLE_1967.
7) 3-Methylglutaconyl-CoA <=> (S)-3-Hydroxy-3-methylglutaryl-CoA. (S)-3-Hydroxy-3-methylglutaryl-CoA <=> 3-Methylglutaconyl-CoA + H2O (R02085, EC 4.2.1.18). Catalysed by methylglutaconyl-CoA hydratase: GLE_1954.
8) (S)-3-Hydroxy-3-methylglutaryl-CoA <=> Acetoacetate. (S)-3-Hydroxy-3-methylglutaryl-CoA <=> Acetyl-CoA + Acetoacetate (R01360, EC 4.1.3.4). Catalysed by hydroxymethylglutaryl-CoA lyase: mvaB (GLE_1948).

Reaction sequence 16:
1) Oxaloacetate <=> Phosphoenolpyruvate. GTP + Oxaloacetate <=> GDP + Phosphoenolpyruvate + CO2 (R00431, EC 4.1.1.32). Catalysed by phosphoenolpyruvate carboxykinase (GTP): pckA (GLE_1099). Alternatively: ITP + Oxaloacetate <=> IDP + Phosphoenolpyruvate + CO2 (R00726, EC 4.1.1.32). Catalysed by phosphoenolpyruvate carboxykinase (GTP): pckA.
2) Phosphoenolpyruvate <=> 2-Phospho-D-glycerate. Reaction R00658 (eno), as in step 9 of reaction sequence 10.
3) 2-Phospho-D-glycerate <=> 3-Phospho-D-glycerate. Reaction R01518 (gpmI), as in step 8 of reaction sequence 10.
4) 3-Phospho-D-glycerate <=> 3-Phospho-D-glyceroyl phosphate. Reaction R01512 (pgk), as in step 7 of reaction sequence 10.
5) 3-Phospho-D-glyceroyl phosphate <=> D-Glyceraldehyde 3-phosphate. Reaction R01061 (gapA), as in step 6 of reaction sequence 10.
6) D-Glyceraldehyde 3-phosphate <=> Glycerone phosphate. Reaction R01015 (tpiA), as in step 5 of reaction sequence 10.
7) Glycerone phosphate + D-Glyceraldehyde 3-phosphate <=> D-Fructose 1,6-bisphosphate. Reaction R01068 (fba), as in step 4 of reaction sequence 10.
8) D-Fructose 1,6-bisphosphate <=> D-Fructose 6-phosphate. D-Fructose 1,6-bisphosphate + H2O <=> D-Fructose 6-phosphate + Orthophosphate (R00762, EC 3.1.3.11). Catalysed by fructose-1,6-bisphosphatase I: fbp (GLE_5284).

Reaction sequence 17:
1) ADP <=> dADP. dADP + Thioredoxin disulfide + H2O <=> Thioredoxin + ADP (R02017, EC 1.17.4.1). Catalysed by ribonucleoside-diphosphate reductase alpha chain: GLE_0973, GLE_4449; ribonucleoside-diphosphate reductase beta chain: GLE_0971.
2) dADP <=> dATP. ATP + dADP <=> ADP + dATP (R01137, EC 2.7.4.6). Catalysed by nucleoside-diphosphate kinase: ndk (GLE_2911).
3) New starting compound: GDP <=> dGDP. dGDP + Thioredoxin disulfide + H2O <=> GDP + Thioredoxin (R02019, EC 1.17.4.1). Catalysed by ribonucleoside-diphosphate reductase alpha chain: GLE_0973, GLE_4449; ribonucleoside-diphosphate reductase beta chain: GLE_0971.
4) dGDP <=> dGTP. ATP + dGDP <=> ADP + dGTP (R01857, EC 2.7.4.6). Catalysed by nucleoside-diphosphate kinase: ndk.
5) New starting compound: CDP <=> dCDP. dCDP + Thioredoxin disulfide + H2O <=> Thioredoxin + CDP (R02024, EC 1.17.4.1). Catalysed by ribonucleoside-diphosphate reductase alpha chain: GLE_0973, GLE_4449; ribonucleoside-diphosphate reductase beta chain: GLE_0971.
6) dCDP <=> dCTP. ATP + dCDP <=> ADP + dCTP (R02326, EC 2.7.4.6). Catalysed by nucleoside-diphosphate kinase: ndk.
7) New starting compound: UDP <=> dUDP. dUDP + Thioredoxin disulfide + H2O <=> Thioredoxin + UDP (R02018, EC 1.17.4.1). Catalysed by ribonucleoside-diphosphate reductase alpha chain: GLE_0973, GLE_4449; ribonucleoside-diphosphate reductase beta chain: GLE_0971.
8) dUDP <=> dUTP. ATP + dUDP <=> ADP + dUTP (R02331, EC 2.7.4.6). Catalysed by nucleoside-diphosphate kinase: ndk.

Reaction sequence 18:
1) L-Glutamyl-tRNA(Glu) <=> (S)-4-Amino-5-oxopentanoate. Reaction R04109 (hemA), as in step 2 of reaction sequence 8.
2) (S)-4-Amino-5-oxopentanoate <=> 5-Aminolevulinate. Reaction R02272 (hemL), as in step 3 of reaction sequence 8.
3) 5-Aminolevulinate <=> Porphobilinogen. Reaction R00036 (hemB), as in step 4 of reaction sequence 8.
4) Porphobilinogen <=> Hydroxymethylbilane. Reaction R00084 (hemC), as in step 5 of reaction sequence 8.
5) Hydroxymethylbilane <=> Uroporphyrinogen III. Reaction R03165 (hemD), as in step 6 of reaction sequence 8.
6) Uroporphyrinogen III <=> Precorrin 2. 2 S-Adenosyl-L-methionine + Uroporphyrinogen III <=> 2 S-Adenosyl-L-homocysteine + Precorrin 2 (R03194, EC 2.1.1.107). Catalysed by uroporphyrin-III C-methyltransferase / precorrin-2 dehydrogenase / sirohydrochlorin ferrochelatase: cobA (GLE_1230); uroporphyrin-III C-methyltransferase: cysG (GLE_5036).
7) Precorrin 2 <=> Sirohydrochlorin. Precorrin 2 + NAD+ <=> Sirohydrochlorin + NADH + H+ (R03947, EC 1.3.1.76). Catalysed by uroporphyrin-III C-methyltransferase / precorrin-2 dehydrogenase / sirohydrochlorin ferrochelatase: cobA.
8) Sirohydrochlorin <=> Siroheme. Siroheme + 2 H+ <=> Fe2+ + Sirohydrochlorin (R02864, EC 4.99.1.4). Catalysed by uroporphyrin-III C-methyltransferase / precorrin-2 dehydrogenase / sirohydrochlorin ferrochelatase: cobA.

Reaction sequence 19:
1) L-Glutamate <=> N-Acetyl-L-glutamate. Acetyl-CoA + L-Glutamate <=> CoA + N-Acetyl-L-glutamate (R00259, EC 2.3.1.1). Catalysed by amino-acid N-acetyltransferase: GLE_4011; bifunctional N-acetylglutamate synthase/kinase: argB (GLE_1839).

The pathway described above: Metabolic pathways - Lysobacter enzymogenes C3
KEGG pathway lez01100
